Pathway: Metabolic pathways - Sporisorium graminicola (part 6 of 8)
KEGG pathway sgra01100
Organism: Sporisorium graminicola (Eukaryotes > Fungi > Basidiomycetes > Ustilaginomycetes)
Genes are placed on KEGG's reference pathway by orthology. The organism may not use every step.

## Further reactions
- 2-Methylpropanoyl-CoA <=> 2-Methylprop-2-enoyl-CoA. 2-Methylpropanoyl-CoA + Acceptor <=> 2-Methylprop-2-enoyl-CoA + Reduced acceptor (R02661, EC 1.3.8.5, 1.3.8.7). Catalysed by acyl-CoA dehydrogenase: EX895_000922, EX895_004173, EX895_006100; short-chain 2-methylacyl-CoA dehydrogenase: EX895_003668.
- 2-Methylprop-2-enoyl-CoA <=> (S)-3-Hydroxyisobutyryl-CoA. 2-Methylprop-2-enoyl-CoA + H2O <=> (S)-3-Hydroxyisobutyryl-CoA (R04224, EC 4.2.1.17). Catalysed by enoyl-CoA hydratase: EX895_002522.
- (S)-3-Hydroxyisobutyryl-CoA <=> (S)-3-Hydroxyisobutyrate. (S)-3-Hydroxyisobutyryl-CoA + H2O <=> CoA + (S)-3-Hydroxyisobutyrate (R05064, EC 3.1.2.4). Catalysed by 3-hydroxyisobutyryl-CoA hydrolase: EX895_002493.
- (S)-3-Hydroxyisobutyrate <=> (S)-Methylmalonate semialdehyde. (S)-3-Hydroxyisobutyrate + NAD+ <=> (S)-Methylmalonate semialdehyde + NADH + H+ (R05066, EC 1.1.1.31). Catalysed by 3-hydroxyisobutyrate dehydrogenase: EX895_005042.
- (S)-Methylmalonate semialdehyde <=> Propanoyl-CoA. (S)-Methylmalonate semialdehyde + CoA + NAD+ <=> Propanoyl-CoA + CO2 + NADH + H+ (R00935, EC 1.2.1.27). Catalysed by malonate-semialdehyde dehydrogenase (acetylating) / methylmalonate-semialdehyde dehydrogenase: EX895_000408.
- (S)-Methylmalonate semialdehyde <=> Methylmalonate. (S)-Methylmalonate semialdehyde + NAD+ + H2O <=> Methylmalonate + NADH + H+ (R03869, EC 1.2.1.3). Catalysed by aldehyde dehydrogenase (NAD+): EX895_004196, EX895_005160, EX895_005421, EX895_006496; aldehyde dehydrogenase family 7 member A1: EX895_001107.
- (S)-Methylmalonate semialdehyde <=> L-3-Aminoisobutanoate. L-3-Aminoisobutanoate + 2-Oxoglutarate <=> (S)-Methylmalonate semialdehyde + L-Glutamate (R04188, EC 2.6.1.22). Catalysed by 4-aminobutyrate aminotransferase / (S)-3-amino-2-methylpropionate transaminase: EX895_006128.
- 2-Methylpropanoyl-CoA <=> [Dihydrolipoyllysine-residue (2-methylpropanoyl)transferase] S-(2-methylpropanoyl)dihydrolipoyllysine. 2-Methylpropanoyl-CoA + Enzyme N6-(dihydrolipoyl)lysine <=> CoA + [Dihydrolipoyllysine-residue (2-methylpropanoyl)transferase] S-(2-methylpropanoyl)dihydrolipoyllysine (R02662, EC 2.3.1.168). Catalysed by 2-oxoisovalerate dehydrogenase E2 component (dihydrolipoyl transacylase): EX895_005858.
- (9Z,12Z,15Z)-Octadecatrienoic acid <=> Phosphatidylcholine. Phosphatidylcholine + H2O <=> 1-Acyl-sn-glycero-3-phosphocholine + (9Z,12Z,15Z)-Octadecatrienoic acid (R07859, EC 3.1.1.4). Catalysed by cytosolic phospholipase A2: EX895_003154.
- Phosphatidylcholine <=> Phosphatidate. Phosphatidylcholine + H2O <=> Phosphatidate + Choline (R01310, EC 3.1.4.4). Catalysed by phospholipase D1/2: EX895_000596.
- 2-Phenylacetamide <=> Phenylacetic acid. 2-Phenylacetamide + H2O <=> Phenylacetic acid + Ammonia (R02540, EC 3.5.1.4). Catalysed by amidase: EX895_000028, EX895_003101, EX895_003525, EX895_004277, EX895_006392.
- 3-Fumarylpyruvate <=> Fumarate + Pyruvate. 3-Fumarylpyruvate + H2O <=> Fumarate + Pyruvate (R01085, EC 3.7.1.5). Catalysed by acylpyruvate hydrolase: EX895_003851.
- Phenylacetic acid <=> 2-Hydroxyphenylacetate. Phenylacetic acid + [Reduced NADPH---hemoprotein reductase] + Oxygen <=> 2-Hydroxyphenylacetate + [Oxidized NADPH---hemoprotein reductase] + H2O (R05487, EC 1.14.14.54). Catalysed by phenylacetate 2-hydroxylase: EX895_001904.
- L-Phenylalanine <=> 2-Phenylacetamide. L-Phenylalanine + Oxygen <=> 2-Phenylacetamide + CO2 (R00698, EC 1.11.1.21). Catalysed by catalase-peroxidase: EX895_006382.
- L-Phenylalanine <=> Phenethylamine. L-Phenylalanine <=> Phenethylamine + CO2 (R00699, EC 4.1.1.28). Catalysed by aromatic-L-amino-acid/L-tryptophan decarboxylase: EX895_003564.
- L-Tyrosine + 3,4-Dihydroxy-L-phenylalanine <=> Dopaquinone. 3,4-Dihydroxy-L-phenylalanine + L-Tyrosine + Oxygen <=> Dopaquinone + 3,4-Dihydroxy-L-phenylalanine + H2O (R02078, EC 1.14.18.1). Catalysed by tyrosinase: EX895_003755, EX895_006074.
- Mandelonitrile <=> Prunasin. Prunasin + H2O <=> Mandelonitrile + D-Glucose (R02558, EC 3.2.1.21). Catalysed by beta-glucosidase: EX895_000675, EX895_003556, EX895_003623.
- Prunasin <=> Amygdalin. Prunasin + D-Glucose <=> Amygdalin + H2O (R02985, EC 3.2.1.21). Catalysed by beta-glucosidase: EX895_000675, EX895_003556, EX895_003623.
- Caffeate <=> Caffeoyl-CoA. ATP + Caffeate + CoA <=> AMP + Diphosphate + Caffeoyl-CoA (R01943, EC 6.2.1.12). Catalysed by 4-coumarate--CoA ligase: EX895_003209.
- Quercetin <=> Isoquercitrin. Isoquercitrin + H2O <=> Quercetin + beta-D-Glucose (R13065, EC 3.2.1.21). Catalysed by beta-glucosidase: EX895_000675, EX895_003556, EX895_003623.
- Ferulate <=> Feruloyl-CoA. ATP + Ferulate + CoA <=> AMP + Diphosphate + Feruloyl-CoA (R02194, EC 6.2.1.12). Catalysed by 4-coumarate--CoA ligase: EX895_003209.
- Sinapate <=> Sinapoyl-CoA. ATP + Sinapate + CoA <=> AMP + Diphosphate + Sinapoyl-CoA (R02221, EC 6.2.1.12). Catalysed by 4-coumarate--CoA ligase: EX895_003209.
- 5-Hydroxyferulic acid <=> 5-Hydroxyferuloyl-CoA. 5-Hydroxyferulic acid + CoA + ATP <=> 5-Hydroxyferuloyl-CoA + AMP + Diphosphate (R06583, EC 6.2.1.12). Catalysed by 4-coumarate--CoA ligase: EX895_003209.
- 4-Coumaryl alcohol <=> p-Hydroxyphenyl lignin (R04007, EC 1.11.1.21). Catalysed by catalase-peroxidase: EX895_006382.
- Coniferyl alcohol <=> Guaiacyl lignin (R02596, EC 1.11.1.21). Catalysed by catalase-peroxidase: EX895_006382.
- Sinapyl alcohol <=> Syringyl lignin (R03919, EC 1.11.1.21). Catalysed by catalase-peroxidase: EX895_006382.
- D-Ribulose 5-phosphate <=> D-Ribulose. ATP + D-Ribulose <=> ADP + D-Ribulose 5-phosphate (R01526, EC 2.7.1.47). Catalysed by D-ribulokinase: EX895_003943.
- GMP <=> GDP. GDP + H2O <=> GMP + Orthophosphate (R00328, EC 3.6.1.5). Catalysed by Golgi apyrase: EX895_006213.
- GDP <=> GTP. GTP + H2O <=> GDP + Orthophosphate (R00335, EC 3.6.1.5). Catalysed by Golgi apyrase: EX895_006213.
- Guanosine 3'-diphosphate 5'-triphosphate <=> Guanosine 3',5'-bis(diphosphate). Guanosine 3'-diphosphate 5'-triphosphate + H2O <=> Guanosine 3',5'-bis(diphosphate) + Orthophosphate (R03409, EC 3.6.1.11). Catalysed by exopolyphosphatase: EX895_000225, EX895_006246.
- GDP <=> GTP. GTP + Pyruvate <=> GDP + Phosphoenolpyruvate (R00430, EC 2.7.1.40). Catalysed by pyruvate kinase: EX895_000182.
- GTP <=> 3',5'-Cyclic GMP. GTP <=> 3',5'-Cyclic GMP + Diphosphate (R00434, EC 4.6.1.1). Catalysed by adenylate cyclase: EX895_004629.
- Xanthosine 5'-phosphate <=> Xanthosine. Xanthosine 5'-phosphate + H2O <=> Xanthosine + Orthophosphate (R02719, EC 3.1.3.5). Catalysed by 5'-nucleotidase: EX895_004288; 5'/3'-nucleotidase: EX895_003479.
- Xanthosine <=> Xanthine. Xanthosine + Orthophosphate <=> Xanthine + alpha-D-Ribose 1-phosphate (R02297, EC 2.4.2.1). Catalysed by purine-nucleoside phosphorylase: EX895_003585.
- 1,7-Dimethylxanthine <=> 1,7-Dimethyluric acid. 1,7-Dimethylxanthine + Oxygen + H2O <=> 1,7-Dimethyluric acid + Hydrogen peroxide (R07977, EC 1.17.3.2). Catalysed by xanthine dehydrogenase/oxidase: EX895_005923.
- dGTP <=> dGMP. dGTP + H2O <=> dGMP + Diphosphate (R01855, EC 3.6.1.-). Catalysed by XTP/dITP diphosphohydrolase: EX895_004102.
- Deoxyguanosine <=> dGMP. dGMP + H2O <=> Deoxyguanosine + Orthophosphate (R01968, EC 3.1.3.5). Catalysed by 5'-nucleotidase: EX895_004288; 5'/3'-nucleotidase: EX895_003479.
- Deoxyguanosine <=> Guanine. Deoxyguanosine + Orthophosphate <=> Guanine + 2-Deoxy-D-ribose 1-phosphate (R01969, EC 2.4.2.1). Catalysed by purine-nucleoside phosphorylase: EX895_003585.
- Dihydrofolate <=> Folate. Dihydrofolate + NAD+ <=> Folate + NADH + H+ (R02235, EC 1.5.1.3). Catalysed by dihydrofolate reductase: EX895_005849.
- Folate <=> Tetrahydrofolate. Tetrahydrofolate + 2 NAD+ <=> Folate + 2 NADH + 2 H+ (R00937, EC 1.5.1.3). Catalysed by dihydrofolate reductase: EX895_005849.
- Tetrahydrofolate <=> 10-Formyltetrahydrofolate. 10-Formyltetrahydrofolate + H2O <=> Formate + Tetrahydrofolate (R00944, EC 3.5.1.10). Catalysed by formyltetrahydrofolate deformylase: EX895_000462.
- 5,10-Methylenetetrahydrofolate <=> 5-Methyltetrahydrofolate. 5-Methyltetrahydrofolate + NADP+ <=> 5,10-Methylenetetrahydrofolate + NADPH + H+ (R01224, EC 1.5.1.53). Catalysed by methylenetetrahydrofolate reductase (NADPH): EX895_002182, EX895_003548.
- Folinic acid <=> 5,10-Methenyltetrahydrofolate. ATP + Folinic acid + H+ <=> ADP + Orthophosphate + 5,10-Methenyltetrahydrofolate (R02301, EC 6.3.3.2). Catalysed by 5-formyltetrahydrofolate cyclo-ligase: EX895_005558.
- Tetrahydrofolate <=> 10-Formyltetrahydrofolate. L-Methionyl-tRNA + 10-Formyltetrahydrofolate <=> Tetrahydrofolate + N-Formylmethionyl-tRNA (R03940, EC 2.1.2.9). Catalysed by methionyl-tRNA formyltransferase: EX895_000332.
- Folate <=> Tetrahydrofolate. Tetrahydrofolate + 2 NADP+ <=> Folate + 2 NADPH + 2 H+ (R00940, EC 1.5.1.3). Catalysed by dihydrofolate reductase: EX895_005849.
- Dihydrofolate <=> Folate. Dihydrofolate + NADP+ <=> Folate + NADPH + H+ (R02236, EC 1.5.1.3). Catalysed by dihydrofolate reductase: EX895_005849.
- Thiosulfate <=> Sulfite. Thiosulfate + Cyanide ion <=> Sulfite + Thiocyanate (R01931, EC 2.8.1.1). Catalysed by thiosulfate/3-mercaptopyruvate sulfurtransferase: EX895_000077.
- Sulfate <=> Adenylyl sulfate. ADP + Sulfate <=> Orthophosphate + Adenylyl sulfate (R00530, EC 2.7.7.5). Catalysed by sulfate adenylyltransferase (ADP) / ATP adenylyltransferase: EX895_005569; sulfate adenylyltransferase (ADP) / adenylylsulfatase: EX895_005690.
- Adenylyl sulfate <=> P1,P4-Bis(5'-adenosyl)tetraphosphate. Adenylyl sulfate + ATP <=> Sulfate + P1,P4-Bis(5'-adenosyl)tetraphosphate (R01618, EC 2.7.7.53). Catalysed by sulfate adenylyltransferase (ADP) / ATP adenylyltransferase: EX895_005569.
- ADP <=> AMP. ADP + H2O <=> AMP + Orthophosphate (R00122, EC 3.6.1.5). Catalysed by Golgi apyrase: EX895_006213.
- AMP <=> Adenosine. ATP + Adenosine <=> ADP + AMP (R00185, EC 2.7.1.20). Catalysed by adenosine kinase: EX895_001032.
- Adenosine <=> Adenine. Adenosine + Orthophosphate <=> Adenine + alpha-D-Ribose 1-phosphate (R01561, EC 2.4.2.1). Catalysed by purine-nucleoside phosphorylase: EX895_003585.
- AMP <=> Adenine. AMP + Diphosphate <=> Adenine + 5-Phospho-alpha-D-ribose 1-diphosphate (R00190, EC 2.4.2.7). Catalysed by adenine phosphoribosyltransferase: EX895_002132.
- P1,P4-Bis(5'-adenosyl)tetraphosphate <=> ADP. ADP + ATP <=> Orthophosphate + P1,P4-Bis(5'-adenosyl)tetraphosphate (R00126, EC 2.7.7.53). Catalysed by sulfate adenylyltransferase (ADP) / ATP adenylyltransferase: EX895_005569.
- ATP <=> 3',5'-Cyclic AMP. ATP <=> 3',5'-Cyclic AMP + Diphosphate (R00089, EC 4.6.1.1). Catalysed by adenylate cyclase: EX895_004629.
- dATP <=> dADP. dATP + Pyruvate <=> dADP + Phosphoenolpyruvate (R01138, EC 2.7.1.40). Catalysed by pyruvate kinase: EX895_000182.
- dADP <=> dAMP. ATP + dAMP <=> ADP + dADP (R01547, EC 2.7.4.3). Catalysed by adenylate kinase: EX895_004943; adenylate kinase: EX895_006425.
- dAMP <=> Deoxyadenosine. dAMP + H2O <=> Deoxyadenosine + Orthophosphate (R02088, EC 3.1.3.5). Catalysed by 5'-nucleotidase: EX895_004288; 5'/3'-nucleotidase: EX895_003479.
- Deoxyadenosine <=> Deoxyinosine. Deoxyadenosine + H2O <=> Deoxyinosine + Ammonia (R02556, EC 3.5.4.4). Catalysed by adenosine deaminase CECR1: EX895_003875.
- Deoxyadenosine <=> Adenine. Deoxyadenosine + Orthophosphate <=> Adenine + 2-Deoxy-D-ribose 1-phosphate (R02557, EC 2.4.2.1). Catalysed by purine-nucleoside phosphorylase: EX895_003585.
- Sulfate <=> Adenylyl sulfate. Adenylyl sulfate + H2O <=> AMP + Sulfate (R00531, EC 3.6.2.1). Catalysed by sulfate adenylyltransferase (ADP) / adenylylsulfatase: EX895_005690.
- Sulfite <=> Sulfate. Sulfite + Oxygen + H2O <=> Sulfate + Hydrogen peroxide (R00533, EC 1.8.3.1). Catalysed by sulfite oxidase: EX895_004853.
- Hydrogen sulfide <=> S-Sulfanylglutathione. Hydrogen sulfide + Glutathione + Quinone <=> S-Sulfanylglutathione + Hydroquinone (R11929, EC 1.8.5.8). Catalysed by eukaryotic sulfide quinone oxidoreductase: EX895_006007.
- L-Methionine <=> L-Methionine S-oxide. L-Methionine + Thioredoxin disulfide + H2O <=> L-Methionine S-oxide + Thioredoxin (R02025, EC 1.8.4.14). Catalysed by L-methionine (R)-S-oxide reductase: EX895_003530.
- 1-(5'-Phosphoribosyl)-5-amino-4-imidazolecarboxamide <=> 5-Amino-4-imidazolecarboxyamide. 1-(5'-Phosphoribosyl)-5-amino-4-imidazolecarboxamide + Diphosphate <=> 5-Amino-4-imidazolecarboxyamide + 5-Phospho-alpha-D-ribose 1-diphosphate (R04378, EC 2.4.2.7). Catalysed by adenine phosphoribosyltransferase: EX895_002132.
- Hypoxanthine <=> Deoxyinosine. Deoxyinosine + Orthophosphate <=> Hypoxanthine + 2-Deoxy-D-ribose 1-phosphate (R02748, EC 2.4.2.1). Catalysed by purine-nucleoside phosphorylase: EX895_003585.
- 3-Methyl-2-oxobutanoic acid <=> [Dihydrolipoyllysine-residue (2-methylpropanoyl)transferase] S-(2-methylpropanoyl)dihydrolipoyllysine. 3-Methyl-2-oxobutanoic acid + Enzyme N6-(lipoyl)lysine <=> [Dihydrolipoyllysine-residue (2-methylpropanoyl)transferase] S-(2-methylpropanoyl)dihydrolipoyllysine + CO2 (R01701, EC 1.2.4.4). Catalysed by 2-oxoisovalerate dehydrogenase E1 component subunit alpha: EX895_002713; 2-oxoisovalerate dehydrogenase E1 component subunit beta: EX895_005433.
- 2-Oxobutanoate <=> 2-(alpha-Hydroxypropyl)thiamine diphosphate. 2-Oxobutanoate + Thiamin diphosphate <=> 2-(alpha-Hydroxypropyl)thiamine diphosphate + CO2 (R10996, EC 1.2.4.4). Catalysed by 2-oxoisovalerate dehydrogenase E1 component subunit alpha: EX895_002713; 2-oxoisovalerate dehydrogenase E1 component subunit beta: EX895_005433.
- 2-(alpha-Hydroxypropyl)thiamine diphosphate <=> Enzyme N6-(S-propyldihydrolipoyl)lysine. 2-(alpha-Hydroxypropyl)thiamine diphosphate + Enzyme N6-(lipoyl)lysine <=> Enzyme N6-(S-propyldihydrolipoyl)lysine + Thiamin diphosphate (R10997, EC 1.2.4.4). Catalysed by 2-oxoisovalerate dehydrogenase E1 component subunit alpha: EX895_002713; 2-oxoisovalerate dehydrogenase E1 component subunit beta: EX895_005433.
- (S)-3-Methyl-2-oxopentanoic acid <=> [Dihydrolipoyllysine-residue (2-methylpropanoyl)transferase] S-(2-methylbutanoyl)dihydrolipoyllysine. (S)-3-Methyl-2-oxopentanoic acid + Enzyme N6-(lipoyl)lysine <=> [Dihydrolipoyllysine-residue (2-methylpropanoyl)transferase] S-(2-methylbutanoyl)dihydrolipoyllysine + CO2 (R04225, EC 1.2.4.4). Catalysed by 2-oxoisovalerate dehydrogenase E1 component subunit alpha: EX895_002713; 2-oxoisovalerate dehydrogenase E1 component subunit beta: EX895_005433.
- (S)-2-Methylbutanoyl-CoA <=> [Dihydrolipoyllysine-residue (2-methylpropanoyl)transferase] S-(2-methylbutanoyl)dihydrolipoyllysine. (S)-2-Methylbutanoyl-CoA + Enzyme N6-(dihydrolipoyl)lysine <=> CoA + [Dihydrolipoyllysine-residue (2-methylpropanoyl)transferase] S-(2-methylbutanoyl)dihydrolipoyllysine (R03174, EC 2.3.1.168). Catalysed by 2-oxoisovalerate dehydrogenase E2 component (dihydrolipoyl transacylase): EX895_005858.
- D-Fructose <=> D-Fructose 6-phosphate. ATP + D-Fructose <=> ADP + D-Fructose 6-phosphate (R00760, EC 2.7.1.1). Catalysed by hexokinase: EX895_002471, EX895_005026.
- D-Fructose 1-phosphate <=> Glycerone phosphate. D-Fructose 1-phosphate <=> Glycerone phosphate + D-Glyceraldehyde (R02568, EC 4.1.2.13). Catalysed by fructose-bisphosphate aldolase, class II: EX895_000904.
- alpha-D-Glucose <=> beta-D-Glucose (R01602, EC 5.1.3.3). Catalysed by aldose 1-epimerase: EX895_003853, EX895_003890.
- beta-D-Glucose <=> beta-D-Glucose 6-phosphate. ATP + beta-D-Glucose <=> ADP + beta-D-Glucose 6-phosphate (R01600, EC 2.7.1.1). Catalysed by hexokinase: EX895_002471, EX895_005026.
- alpha-D-Glucose <=> Dextrin. Dextrin + H2O <=> D-Glucose + Dextrin (R01791, EC 3.2.1.10, 3.2.1.3). Catalysed by glucoamylase: EX895_001501; oligo-1,6-glucosidase: EX895_001132.
- CMP <=> Cytidine. CMP + H2O <=> Cytidine + Orthophosphate (R00511, EC 3.1.3.5). Catalysed by 5'-nucleotidase: EX895_004288; 5'/3'-nucleotidase: EX895_003479.
- Cytidine <=> Uridine. Cytidine + H2O <=> Uridine + Ammonia (R01878, EC 3.5.4.5). Catalysed by cytidine deaminase: EX895_004005.
- Uridine <=> Uracil. Uridine + H2O <=> Uracil + D-Ribose (R01080, EC 3.2.2.3). Catalysed by uridine nucleosidase: EX895_006230.
- Uracil <=> Pseudouridine 5'-phosphate. Uracil + D-Ribose 5-phosphate <=> Pseudouridine 5'-phosphate + H2O (R01055, EC 4.2.1.70). Catalysed by pseudouridylate synthase / pseudouridine kinase: EX895_000010.
- CTP <=> CDP. CTP + H2O <=> CDP + Orthophosphate (R00569, EC 3.6.1.5). Catalysed by Golgi apyrase: EX895_006213.
- CDP <=> CMP. ATP + CMP <=> ADP + CDP (R00512, EC 2.7.4.14). Catalysed by UMP-CMP kinase: EX895_001647.
- CDP <=> CMP. CDP + H2O <=> CMP + Orthophosphate (R00514, EC 3.6.1.5). Catalysed by Golgi apyrase: EX895_006213.
- UTP <=> UDP. UTP + H2O <=> UDP + Orthophosphate (R00159, EC 3.6.1.5). Catalysed by Golgi apyrase: EX895_006213.
- dUMP <=> dCMP. dCMP + H2O <=> dUMP + Ammonia (R01663, EC 3.5.4.12). Catalysed by dCMP deaminase: EX895_005906.
- D-Proline <=> 1-Pyrroline-2-carboxylate. D-Proline + Oxygen <=> 1-Pyrroline-2-carboxylate + Hydrogen peroxide (R02894, EC 1.4.3.3). Catalysed by D-amino-acid oxidase: EX895_002684, EX895_006053.
- Cadaverine <=> 5-Aminopentanal. Cadaverine + H2O + Oxygen <=> 5-Aminopentanal + Ammonia + Hydrogen peroxide (R06740, EC 1.4.3.21). Catalysed by primary-amine oxidase: EX895_006384, EX895_006497.
- (S)-2,3,4,5-Tetrahydropyridine-2-carboxylate <=> L-Pipecolate. L-Pipecolate + Oxygen <=> (S)-2,3,4,5-Tetrahydropyridine-2-carboxylate + Hydrogen peroxide (R02204, EC 1.5.3.7). Catalysed by sarcosine oxidase / L-pipecolate oxidase: EX895_001371.
- L-Serine <=> L-Cysteine. L-Serine + Hydrogen sulfide <=> L-Cysteine + H2O (R00891, EC 4.2.1.22). Catalysed by cystathionine beta-synthase: EX895_005445.
- L-Serine <=> 5,10-Methylenetetrahydromethanopterin. L-Serine + 5,6,7,8-Tetrahydromethanopterin <=> 5,10-Methylenetetrahydromethanopterin + Glycine + H2O (R09099, EC 2.1.2.1). Catalysed by glycine hydroxymethyltransferase: EX895_006248.
- UDP-N-acetyl-alpha-D-glucosamine <=> Chitin. UDP-N-acetyl-alpha-D-glucosamine + Chitin <=> UDP + Chitin (R02335, EC 2.4.1.16). Catalysed by chitin synthase: EX895_000691, EX895_000703, EX895_002037, EX895_002515, EX895_002642, EX895_002841, EX895_005224, EX895_005864.
- Chitin <=> N-Acetyl-D-glucosamine. Chitin + H2O <=> N-Acetyl-D-glucosamine + Chitin (R01206, EC 3.2.1.14). Catalysed by chitinase: EX895_002009, EX895_003673.
- Chitin <=> Chitosan. Chitin + n H2O <=> Chitosan + n Acetate (R02333, EC 3.5.1.41). Catalysed by chitin deacetylase: EX895_000863, EX895_004113, EX895_005345, EX895_006063.
- Chitin <=> Chitobiose. Chitin + H2O <=> Chitobiose + Chitin (R02334, EC 3.2.1.14). Catalysed by chitinase: EX895_002009, EX895_003673.
- Chitobiose <=> N-Acetyl-D-glucosamine. Chitobiose + H2O <=> 2 N-Acetyl-D-glucosamine (R00022, EC 3.2.1.52). Catalysed by hexosaminidase: EX895_000921.
- Uroporphyrinogen I <=> Coproporphyrinogen I. Uroporphyrinogen I <=> Coproporphyrinogen I + 4 CO2 (R04972, EC 4.1.1.37). Catalysed by uroporphyrinogen decarboxylase: EX895_003644.
- Heme <=> Cytochrome c. Cytochrome c <=> Apocytochrome c + Heme (R02480, EC 4.4.1.17). Catalysed by cytochrome c heme-lyase: EX895_000264, EX895_004240.
- Heme O <=> Heme A. Heme O + H2O + 2 Acceptor <=> Heme A + 2 Reduced acceptor (R07412, EC 1.17.99.9). Catalysed by heme a synthase: EX895_004165.
- Hydroxyproline <=> L-1-Pyrroline-3-hydroxy-5-carboxylate. Hydroxyproline + NAD+ <=> L-1-Pyrroline-3-hydroxy-5-carboxylate + NADH + H+ (R03291, EC 1.5.1.2). Catalysed by pyrroline-5-carboxylate reductase: EX895_000773.
- Hydroxyproline <=> L-1-Pyrroline-3-hydroxy-5-carboxylate. Hydroxyproline + NADP+ <=> L-1-Pyrroline-3-hydroxy-5-carboxylate + NADPH + H+ (R03293, EC 1.5.1.2). Catalysed by pyrroline-5-carboxylate reductase: EX895_000773.
- alpha-D-Ribose 1-phosphate <=> D-Ribose 5-phosphate (R01057, EC 5.4.2.2). Catalysed by phosphoglucomutase: EX895_000715, EX895_003799.
- UMP <=> Uridine. UMP + H2O <=> Uridine + Orthophosphate (R00963, EC 3.1.3.5). Catalysed by 5'-nucleotidase: EX895_004288; 5'/3'-nucleotidase: EX895_003479.
- UMP <=> Uracil. UMP + Diphosphate <=> Uracil + 5-Phospho-alpha-D-ribose 1-diphosphate (R00966, EC 2.4.2.9). Catalysed by uracil phosphoribosyltransferase: EX895_000113, EX895_001323.
- Riboflavin <=> FMN. FMN + H2O <=> Riboflavin + Orthophosphate (R00548, EC 3.1.3.2). Catalysed by acid phosphatase: EX895_003909, EX895_004201; low molecular weight phosphotyrosine protein phosphatase: EX895_003413.
- Thiamin diphosphate <=> Thiamin triphosphate. Thiamin diphosphate + ADP <=> Thiamin triphosphate + AMP (R11319, EC 2.7.4.3). Catalysed by adenylate kinase: EX895_004943.
- 1-Phosphatidyl-D-myo-inositol <=> Inositol 1-phosphate. 1-Phosphatidyl-D-myo-inositol + H2O <=> Inositol 1-phosphate + 1,2-Diacyl-sn-glycerol (R03332, EC 3.1.4.3, 4.6.1.13). Catalysed by phospholipase C: EX895_004223; 1-phosphatidylinositol phosphodiesterase: EX895_002212.
- Inositol 1-phosphate <=> myo-Inositol. Inositol 1-phosphate + H2O <=> myo-Inositol + Orthophosphate (R01185, EC 3.1.3.25). Catalysed by myo-inositol-1(or 4)-monophosphatase: EX895_005408.
- myo-Inositol + CDP-diacylglycerol <=> 1-Phosphatidyl-D-myo-inositol. CDP-diacylglycerol + myo-Inositol <=> CMP + 1-Phosphatidyl-D-myo-inositol (R01802, EC 2.7.8.11). Catalysed by CDP-diacylglycerol--inositol 3-phosphatidyltransferase: EX895_000848.
- 1-Phosphatidyl-D-myo-inositol <=> 1-Phosphatidyl-1D-myo-inositol 3-phosphate. ATP + 1-Phosphatidyl-D-myo-inositol <=> ADP + 1-Phosphatidyl-1D-myo-inositol 3-phosphate (R03362, EC 2.7.1.137). Catalysed by phosphatidylinositol 3-kinase: EX895_000681.
- 1-Phosphatidyl-D-myo-inositol <=> 1-Phosphatidyl-1D-myo-inositol 4-phosphate. 1-Phosphatidyl-1D-myo-inositol 4-phosphate + H2O <=> 1-Phosphatidyl-D-myo-inositol + Orthophosphate (R11680, EC 3.1.3.-). Catalysed by phosphatidylinositol 4-phosphatase: EX895_000444.
- 1-Phosphatidyl-1D-myo-inositol 4-phosphate <=> 1-Phosphatidyl-D-myo-inositol 4,5-bisphosphate. 1-Phosphatidyl-D-myo-inositol 4,5-bisphosphate + H2O <=> 1-Phosphatidyl-1D-myo-inositol 4-phosphate + Orthophosphate (R04404, EC 3.1.3.36). Catalysed by synaptojanin: EX895_005239.
- (GlcN)1 (Ino(acyl)-P)1 (Man)3 (EtN)1 (P)1 <=> (GlcN)1 (Ino(acyl)-P)1 (Man)4 (EtN)1 (P)1. Dolichyl phosphate D-mannose + G00149 <=> Dolichyl phosphate + G00140 (R07129, EC 2.4.1.-). Catalysed by GPI mannosyltransferase 4: EX895_002082.
- (GlcN)1 (Ino(acyl)-P)1 (Man)4 (EtN)1 (P)1 <=> (GlcN)1 (Ino(acyl)-P)1 (Man)4 (EtN)2 (P)2. Phosphatidylethanolamine + G00140 <=> 1,2-Diacyl-sn-glycerol + G00141 (R05923, EC 2.7.-.-). Catalysed by GPI ethanolamine phosphate transferase 3 subunit O: EX895_006443.
- Menaquinone <=> Menaquinol. Menaquinone + H+ + NADH <=> Menaquinol + NAD+ (R02964, EC 1.6.5.2). Catalysed by NAD(P)H dehydrogenase (quinone): EX895_005819.
- 4-Hydroxybenzoate <=> Benzoate. Benzoate + [Reduced NADPH---hemoprotein reductase] + Oxygen <=> 4-Hydroxybenzoate + [Oxidized NADPH---hemoprotein reductase] + H2O (R01295, EC 1.14.14.92). Catalysed by benzoate 4-monooxygenase: EX895_000034.
- 2-Polyprenyl-6-methoxyphenol <=> 2-Polyprenyl-6-methoxy-1,4-benzoquinone. 2-Polyprenyl-6-methoxyphenol + Oxygen <=> 2-Polyprenyl-6-methoxy-1,4-benzoquinone + H2O (R08773, EC 1.14.13.-). Catalysed by 4-hydroxy-3-polyprenylbenzoate 5-hydroxylase / 2-methoxy-6-polyprenylphenol 4-hydroxylase: EX895_003302.
- 2-Polyprenyl-6-methoxy-1,4-benzoquinone <=> 2-Polyprenyl-3-methyl-6-methoxy-1,4-benzoquinone. 2-Polyprenyl-6-methoxy-1,4-benzoquinone + S-Adenosyl-L-methionine <=> 2-Polyprenyl-3-methyl-6-methoxy-1,4-benzoquinone + S-Adenosyl-L-homocysteine (R08774). Catalysed by 2-methoxy-6-polyprenyl-1,4-benzoquinol methylase: EX895_006136.
- L-Homocysteine <=> L-Methionine. S-Methyl-L-methionine + L-Homocysteine <=> 2 L-Methionine (R11063, EC 2.1.1.10). Catalysed by homocysteine S-methyltransferase: EX895_003868.
- Sucrose <=> D-Glucose + D-Fructose. Sucrose + H2O <=> D-Fructose + D-Glucose (R00801, EC 3.2.1.10, 3.2.1.20, 3.2.1.26). Catalysed by oligo-1,6-glucosidase: EX895_001132; alpha-glucosidase: EX895_005140, EX895_005401; beta-fructofuranosidase: EX895_002696, EX895_004035, EX895_006556.
- alpha,alpha-Trehalose <=> D-Glucose. alpha,alpha-Trehalose + H2O <=> 2 D-Glucose (R00010, EC 3.2.1.28). Catalysed by alpha,alpha-trehalase: EX895_004252, EX895_005083.
- UDP-glucose <=> alpha,alpha'-Trehalose 6-phosphate. UDP-glucose + alpha-D-Glucose 6-phosphate <=> UDP + alpha,alpha'-Trehalose 6-phosphate (R02737, EC 2.4.1.15). Catalysed by trehalose 6-phosphate synthase: EX895_000658; trehalose 6-phosphate synthase/phosphatase: EX895_005903.
- alpha,alpha'-Trehalose 6-phosphate <=> alpha,alpha-Trehalose. alpha,alpha'-Trehalose 6-phosphate + H2O <=> alpha,alpha-Trehalose + Orthophosphate (R02778, EC 3.1.3.12). Catalysed by trehalose 6-phosphate synthase/phosphatase: EX895_005903.
- Cellobiose <=> D-Glucose. Cellobiose + H2O <=> 2 D-Glucose (R00306, EC 3.2.1.21). Catalysed by beta-glucosidase: EX895_000675, EX895_003556, EX895_003623.
- Cellulose <=> Cellodextrin. Cellulose + H2O <=> Cellulose + Cellodextrin (R11307, EC 3.2.1.4). Catalysed by endoglucanase: EX895_000883.
- Cellodextrin <=> Cellobiose. Cellodextrin + (n-2) H2O <=> (n-2) D-Glucose + Cellobiose (R02887, EC 3.2.1.21). Catalysed by beta-glucosidase: EX895_000675, EX895_003556, EX895_003623.
- Cellodextrin <=> Cellobiose (R11308, EC 3.2.1.4). Catalysed by endoglucanase: EX895_000883.
- UDP-glucose <=> 1,3-beta-D-Glucan. UDP-glucose + 1,3-beta-D-Glucan <=> UDP + 1,3-beta-D-Glucan (R03118, EC 2.4.1.34). Catalysed by 1,3-beta-glucan synthase: EX895_004433.
- 1,3-beta-D-Glucan <=> D-Glucose. 1,3-beta-D-Glucan + H2O <=> D-Glucose + 1,3-beta-D-Glucan (R00308, EC 3.2.1.58). Catalysed by glucan 1,3-beta-glucosidase: EX895_000153, EX895_000466, EX895_002316, EX895_003114, EX895_003559, EX895_003580, EX895_003605, EX895_006034, EX895_006333.
- beta-D-Glucoside <=> D-Glucose. beta-D-Glucoside + H2O <=> D-Glucose + ROH (R03527, EC 3.2.1.21). Catalysed by beta-glucosidase: EX895_000675, EX895_003556, EX895_003623.
- D-Glucuronolactone <=> D-Glucarate. D-Glucuronolactone + NAD+ + 2 H2O <=> D-Glucarate + NADH + H+ (R02957, EC 1.2.1.3). Catalysed by aldehyde dehydrogenase (NAD+): EX895_004196, EX895_005160, EX895_005421, EX895_006496; aldehyde dehydrogenase family 7 member A1: EX895_001107.
- L-Xylulose <=> L-Arabitol. L-Arabitol + NAD+ <=> L-Xylulose + NADH + H+ (R01903, EC 1.1.1.12). Catalysed by L-arabinitol 4-dehydrogenase: EX895_000648.
- O-Succinyl-L-homoserine <=> 2-Oxobutanoate. O-Succinyl-L-homoserine + H2O <=> 2-Oxobutanoate + Succinate + Ammonia (R00999, EC 2.5.1.48). Catalysed by cystathionine gamma-synthase: EX895_001489.
- O-Succinyl-L-homoserine <=> L-Homocysteine. O-Succinyl-L-homoserine + Hydrogen sulfide <=> L-Homocysteine + Succinate (R01288, EC 2.5.1.48). Catalysed by cystathionine gamma-synthase: EX895_001489.
- Indole-3-acetaldehyde <=> Indole-3-acetate. Indole-3-acetaldehyde + NAD+ + H2O <=> Indole-3-acetate + NADH + H+ (R02678, EC 1.2.1.3). Catalysed by aldehyde dehydrogenase (NAD+): EX895_004196, EX895_005160, EX895_005421, EX895_006496; aldehyde dehydrogenase family 7 member A1: EX895_001107.
- (Indol-3-yl)acetamide <=> Indole-3-acetate. (Indol-3-yl)acetamide + H2O <=> Indole-3-acetate + Ammonia (R03096, EC 3.5.1.4). Catalysed by amidase: EX895_000028, EX895_003101, EX895_003525, EX895_004277, EX895_006392.
- 3-Indoleacetonitrile <=> Indole-3-acetate. 3-Indoleacetonitrile + 2 H2O <=> Indole-3-acetate + Ammonia (R03093, EC 3.5.5.1). Catalysed by nitrilase: EX895_005778.
- L-Tryptophan <=> Indolepyruvate. L-Tryptophan + 2-Oxoglutarate <=> Indolepyruvate + L-Glutamate (R00684, EC 2.6.1.27). Catalysed by tryptophan aminotransferase: EX895_003884, EX895_006511.
- Formylanthranilate <=> Anthranilate. Formylanthranilate + H2O <=> Formate + Anthranilate (R00988, EC 3.5.1.9). Catalysed by kynurenine formamidase: EX895_000154.
- L-Kynurenine <=> 4-(2-Aminophenyl)-2,4-dioxobutanoate. L-Kynurenine + 2-Oxoglutarate <=> 4-(2-Aminophenyl)-2,4-dioxobutanoate + L-Glutamate (R01956, EC 2.6.1.7). Catalysed by kynurenine aminotransferase: EX895_000334.
- 3-Hydroxyanthranilate <=> Cinnavalininate. 2 3-Hydroxyanthranilate + 4 Oxygen <=> Cinnavalininate + 2 Superoxide + 2 Hydrogen peroxide + 2 H+ (R02670, EC 1.11.1.21). Catalysed by catalase-peroxidase: EX895_006382.
- Nicotinate D-ribonucleotide <=> Nicotinate. Nicotinate D-ribonucleotide + Diphosphate + ADP + Orthophosphate <=> Nicotinate + 5-Phospho-alpha-D-ribose 1-diphosphate + ATP + H2O + H+ (R01724, EC 6.3.4.21). Catalysed by nicotinate phosphoribosyltransferase: EX895_002403.
- Nicotinate D-ribonucleotide <=> Deamino-NAD+. Deamino-NAD+ + H2O <=> AMP + Nicotinate D-ribonucleotide (R03004, EC 3.6.1.22). Catalysed by NAD+ diphosphatase: EX895_003677.
- Nicotinate D-ribonucleotide <=> Nicotinate D-ribonucleoside. Nicotinate D-ribonucleotide + H2O <=> Nicotinate D-ribonucleoside + Orthophosphate (R03346, EC 3.1.3.5). Catalysed by 5'-nucleotidase: EX895_004288; 5'/3'-nucleotidase: EX895_003479.
- Nicotinate D-ribonucleoside <=> Nicotinate. Nicotinate D-ribonucleoside + Orthophosphate <=> Nicotinate + alpha-D-Ribose 1-phosphate + H+ (R02295, EC 2.4.2.1). Catalysed by purine-nucleoside phosphorylase: EX895_003585.
- Nicotinate D-ribonucleoside <=> Nicotinate. Nicotinate D-ribonucleoside + H2O <=> Nicotinate + D-Ribose (R10046, EC 3.2.2.3). Catalysed by uridine nucleosidase: EX895_006230.
- Nicotinate D-ribonucleotide <=> Nicotinate D-ribonucleoside. Nicotinate D-ribonucleotide + ADP <=> Nicotinate D-ribonucleoside + ATP (R03347, EC 2.7.1.173). Catalysed by nicotinamide/nicotinate riboside kinase: EX895_004149.
- NAD+ <=> NADP+. ATP + NAD+ <=> ADP + NADP+ (R00104, EC 2.7.1.23). Catalysed by NAD+ kinase: EX895_000775.
- NAD+ <=> Nicotinamide. NAD+ + Histone N6-acetyl-L-lysine + H2O <=> Nicotinamide + Histone-L-lysine + O-Acetyl-ADP-ribose + H+ (R10633, EC 2.3.1.286). Catalysed by NAD-dependent protein deacetylase SIR2: EX895_006241; NAD-dependent protein deacetylase sirtuin 2: EX895_003279; NAD-dependent protein deacetylase/lipoamidase sirtuin 4: EX895_004639; NAD-dependent protein deacetylase sirtuin 5: EX895_000292.
- NAD+ <=> Nicotinamide. NAD+ + Protein N6-acetyl-L-lysine + H2O <=> Nicotinamide + Protein lysine + O-Acetyl-ADP-ribose + H+ (R10634, EC 2.3.1.286). Catalysed by NAD-dependent protein deacetylase SIR2: EX895_006241; NAD-dependent protein deacetylase sirtuin 2: EX895_003279; NAD-dependent protein deacetylase/lipoamidase sirtuin 4: EX895_004639; NAD-dependent protein deacetylase sirtuin 5: EX895_000292.
- dGDP <=> dGTP. dGTP + Pyruvate <=> dGDP + Phosphoenolpyruvate (R01858, EC 2.7.1.40). Catalysed by pyruvate kinase: EX895_000182.
- dGDP <=> dGMP. ATP + dGMP <=> ADP + dGDP (R02090, EC 2.7.4.8). Catalysed by guanylate kinase: EX895_001828.
- dCDP <=> dCMP. ATP + dCMP <=> ADP + dCDP (R01665, EC 2.7.4.14). Catalysed by UMP-CMP kinase: EX895_001647.
